One subsystem of 997890.6 (emmamglass/PATHGENN), a genome-scale metabolic model of Bacteroides uniformis CL03T12C37: 10 reactions and 12 genes.
The model file names no subsystems; reactions are grouped by the subsystem or pathway that their identifiers have in BiGG, VMH, KEGG or MetaCyc, so a group may be only a fragment of its pathway.
Identifiers like bun:Bun01g_02050 are KEGG genes, often of other species, which seem to stand in for this genome's matching genes.

reaction | equation | compartment | EC | gene rule | PMID
3,4-Dihydroxy-2-butanone 4-phosphate synthase | D-Ribulose5-phosphate -> Formate + H+ + 3-4-dihydroxy-2-butanone4-phosphate | cytosol | 4.1.99.12 | bun:Bun01g_02050 or bhf:C3V43_10790 | -
5-amino-6-(D-ribitylamino)uracil butanedionetransferase | 4--1-D-Ribitylamino-5-aminouracil + 3-4-dihydroxy-2-butanone4-phosphate -> Phosphate + 6-7-Dimethyl-8--1-D-ribityllumazine + 2 H2O + H+ | cytosol | 2.5.1.78 | bun:Bun01g_17120 | -
6,7-Dimethyl-8-(1-D-ribityl)lumazine:6,7-dimethyl-8-(1-D-ribityl) | H+ + 2 6-7-Dimethyl-8--1-D-ribityllumazine -> Riboflavin + 4--1-D-Ribitylamino-5-aminouracil | cytosol | 2.5.1.9 | bun:Bun01g_30940 | -
ATP:riboflavin 5'-phosphotransferase | ATP + Riboflavin <-> ADP + FMN | cytosol | 2.7.1.26 | bun:Bun01g_04840 or sbr:SY1_23010 | -
Fmn Hydrolase | FMN + H2O -> Riboflavin + Phosphate + H+ | cytosol | 3.1.3.-, 3.1.3.102, 3.1.3.2 | amc:MADE_1008505 or erm:EYR00_04730 | -
ATP:FMN adenylyltransferase | ATP + FMN -> PPi + FAD | cytosol | 2.7.7.2 | bun:Bun01g_04840 or sbr:SY1_23010 | -
GTP 7,8-8,9-dihydrolase (diphosphate-forming) | 3 H2O + GTP -> 2,5-Diamino-6-(5'-phosphoribosylamino)-4-pyrimidineone + PPi + Formate + 3 H+ | cytosol | 3.5.4.25 | bun:Bun01g_02050 | -
2,5-Diamino-6-hydroxy-4-(5-phosphoribosylamino)-pyrimidine 2-aminohydrolase | H2O + H+ + 2,5-Diamino-6-(5'-phosphoribosylamino)-4-pyrimidineone -> 5-Amino-6--5-phosphoribosylaminouracil + NH3 | cytosol | 3.5.4.26 | sphs:ETR14_10920 or bun:Bun01g_03130 | -
5-Amino-6-(5-Phosphoribitylamino)Uracil:Nadp+ 1'-Oxidoreductase | 5-Amino-6--5-phosphoribitylaminouracil + NADP <-> NADPH + H+ + 5-Amino-6--5-phosphoribosylaminouracil | cytosol | 1.1.1.193 | sphs:ETR14_10920 or bun:Bun01g_03130 | -
5-amino-6-(5-phosphoribitylamino)uracil phosphatase | H2O + 5-Amino-6--5-phosphoribitylaminouracil -> Phosphate + 4--1-D-Ribitylamino-5-aminouracil | cytosol | 3.1.3.-, 3.1.3.104 | bmet:BMMGA3_09445 or baci:B1NLA3E_08120 or erm:EYR00_04730 | -

Subsystem: Riboflavin metabolism